A KEGG organism pathway
Organism: Bordetella sp. J329 (Prokaryotes > Bacteria > Betaproteobacteria > Bordetella)
Projected from a reference pathway through KEGG orthologs, so not all of it need apply to this organism.

## Genes
CBF45_17060: multidrug transporter [K12340]

Name of this pathway: Pertussis - Bordetella sp. J329
KEGG pathway boj05133
Class: Human Diseases > Infectious disease: bacterial
